NAD de novo biosynthesis I (from aspartate) in an organism or community that the file does not name
Subsystem of DL (cumbof/muODE), a genome-scale metabolic model of an organism or community that the file does not name. It holds 9 reactions and 4 genes.

1. ATP:nicotinamide-nucleotide adenylyltransferase, EC 2.7.7.18
   ATP + Nicotinamide ribonucleotide ⇌ PPi + NAD  (cytosol)
   KEGG R00137; MetaNetX MNXR95841

2. L-Aspartic acid:oxygen oxidoreductase (deaminating), EC 1.4.3.16
   H2O + O2 + L-Aspartate → NH3 + Oxaloacetate + H2O2  (cytosol)
   Genes: CP102280_1_724
   KEGG R00357; MetaNetX MNXR96088

3. L-aspartate:oxygen oxidoreductase, EC 1.4.3.16
   O2 + L-Aspartate → H+ + H2O2 + Iminoaspartate  (cytosol)
   Genes: CP102280_1_724
   KEGG R00481; MetaNetX MNXR96094

4. glycerone phosphate:iminosuccinate alkyltransferase (cyclizing), EC 2.5.1.72
   Iminoaspartate + Glycerone-phosphate → 2 H2O + Phosphate + Quinolinate  (cytosol)
   Genes: CP102280_1_2159
   KEGG R04292; MetaNetX MNXR103400

5. Nicotinate-nucleotide:pyrophosphate phosphoribosyltransferase (carboxylating), EC 2.4.2.19
   H+ + PRPP + Quinolinate → PPi + CO2 + Nicotinate ribonucleotide  (cytosol)
   Genes: CP102280_1_725
   KEGG R03348; MetaNetX MNXR101980

6. ATP:nicotinamide-nucleotide adenylyltransferase, EC 2.7.7.18
   ATP + Nicotinate ribonucleotide ⇌ PPi + Deamido-NAD  (cytosol)
   KEGG R03005; MetaNetX MNXR101978

7. deamido-NAD+:ammonia ligase (AMP-forming), EC 6.3.5.1
   ATP + NH3 + Deamido-NAD → PPi + 2 H+ + NAD + AMP  (cytosol)
   Genes: CP102280_1_1032
   KEGG R00189; MetaNetX MNXR101897

8. Deamido-NAD+:L-glutamine amido-ligase (AMP-forming), EC 6.3.5.1
   H2O + ATP + L-Glutamine + Deamido-NAD → PPi + 2 H+ + NAD + AMP + L-Glutamate  (cytosol)
   Genes: CP102280_1_1032
   KEGG R00257; MetaNetX MNXR97678

9. L-aspartate : fumarate oxidoreductase (deaminating), EC 1.4.3.16
   L-Aspartate + Fumarate → H+ + Iminoaspartate + Succinate  (cytosol)
   Genes: CP102280_1_724